Organism: Bos taurus
Category: Metabolite Pathway / Metabolic
Propagated by homology from SMP0034523

Description
A triglyceride (TG, triacylglycerol, TAG, or triacylglyceride) is an ester derived from glycerol and three fatty acids. Triglycerides are the main constituents of body fat in humans and other animals, as well as vegetable fat. They are also present in the blood to enable the bidirectional transference of adipose fat and blood glucose from the liver, and are a major component of human skin oils. (Wikipedia) De novo biosynthesis of triglycerides is also known as the phosphatidic acid pathway, and it is mainly associated with the liver and adipose tissue. All membrane-localized enzymes are coloured dark green in the image. First, dihydroxyacetone phosphate (or glycerone phosphate) from glycolysis is used by the cytosolic enzyme glycerol-3-phosphate dehydrogenase [NAD(+)] to synthesize sn-glycerol 3-phosphate. Second, the mitochondrial outer membrane enzyme glycerol-3-phosphate acyltransferase esterifies an acyl-group to the sn-1 position of sn-glycerol 3-phosphate to form 1-acyl-sn-glycerol 3-phosphate (lysophosphatidic acid or LPA). The next three steps are localized to the endoplasmic reticulum membrane. The enzyme 1-acyl-sn-glycerol-3-phosphate acyltransferase converts LPA into phosphatidic acid (1,2-diacyl-sn-glycerol 3-phosphate) by esterifying an acyl-group to the sn-2 position of the glycerol backbone. Next, magnesium-dependent phosphatidate phosphatase catalyzes the conversion of phosphatidic acid into diacylglycerol. Last, the enzyme diacylglycerol O-acyltransferase synthesizes triacylglycerol from diacylglycerol and a fatty acyl-CoA.

Reactions among these elements
1. Dihydroxyacetone phosphate + NADH => Glycerol 3-phosphate + NAD; catalysed by Glycerol-3-phosphate dehydrogenase [NAD(+)], cytoplasmic (GPD1)
2. Eicosadienoyl-CoA + Glycerol 3-phosphate => Coenzyme A + LysoPA(20:2(11Z,14Z)/0:0); catalysed by Glycerol-3-phosphate acyltransferase (GNPAT)
3. LysoPA(20:2(11Z,14Z)/0:0) + Myristoleoyl-CoA => Coenzyme A + PA(20:2(11Z,14Z)/14:1(9Z)); catalysed by 1-Acyl-sn-glycerol-3-phosphate acyltransferase
4. PA(20:2(11Z,14Z)/14:1(9Z)) + Water => DG(20:2(11Z,14Z)/14:1(9Z)/0:0) + Phosphate; catalysed by Phosphatidate phosphatase
5. DG(20:2(11Z,14Z)/14:1(9Z)/0:0) + Dihomo-γ-Linolenoyl-CoA => TG(20:2(11Z,14Z)/14:1(9Z)/20:3(8Z,11Z,14Z)) + Coenzyme A; catalysed by Diacylglycerol O-acyltransferase

Proteins
Glycerol-3-phosphate dehydrogenase [NAD(+)], cytoplasmic (GPD1, Q5EA88)

Metabolites
Coenzyme A; DG(20:2(11Z,14Z)/14:1(9Z)/0:0); Dihomo-γ-Linolenoyl-CoA; Dihydroxyacetone phosphate; Eicosadienoyl-CoA; Glycerol 3-phosphate; Hydrogen Ion; LysoPA(20:2(11Z,14Z)/0:0); Myristoleoyl-CoA; NAD; NADH; PA(20:2(11Z,14Z)/14:1(9Z)); Phosphate; TG(20:2(11Z,14Z)/14:1(9Z)/20:3(8Z,11Z,14Z)); Water

References
PMID 16305752, PMID 16276094, PMID 11860120, PMID 19393038, PMID 11827942, PMID 12077321

Pathway: De Novo Triacylglycerol Biosynthesis TG(20:2(11Z,14Z)/14:1(9Z)/20:3(8Z,11Z,14Z)) (SMP0160173, PW161842)